A KEGG organism pathway
Organism: Methanobacterium formicicum DSM1535 (Prokaryotes > Archaea > Methanobacteriota > Methanobacterium)
The steps and any description are KEGG's general ones. This genome's genes are matched to them by orthology.
Only part of this genome's gene assignments is listed here.

## Interactions and regulation (reference wiring, genes placed by orthology)
- Key: -> activation, -| inhibition, => induced expression, =| repressed expression, --- binding, -+- dissociation, ..> indirect effect, -/- lost interaction, ... state change.
- Orthophosphate is linked to the complex of pstB + pstC (relation type not given)
- Molybdate/Tungstate is linked to the complex of wtpC + wtpB (relation type not given)
- Alkanesulfonate is linked to DSM1535_1446 [ssuB] (relation type not given)
- Zinc cation is linked to the complex of DSM1535_1718 [znuC] + DSM1535_1719 [znuB] + DSM1535_1717 [znuA] (relation type not given)
- Cobalt ion is linked to the complex of cbiM2 + ecfA/DSM1535_2230 [cbiO] (relation type not given)
- Nickel is linked to the complex of cbiM2 + ecfA/DSM1535_2230 [cbiO] (relation type not given)
- Biotin is linked to DSM1535_0048 [bioY] (relation type not given)
- Biotin is linked to DSM1535_0048 [bioY] (relation type not given)

## Genes
- DSM1535_2230: putative ABC transporter ATP-binding protein MTBMA_c05830 [K02006]
- ecfA (DSM1535_2363): Energy-coupling factor transporter ATP-binding protein EcfA [K02006]
- cbiM2 (DSM1535_2360): cobalt transport protein [K02007]
- pstB (DSM1535_0741): Phosphate import ATP-binding protein PstB [K02036; EC 7.3.2.1]
- pstC (DSM1535_0743): phosphate transport system permease protein [K02037]
- DSM1535_0048: BioY protein [K03523]
- DSM1535_1717: heavy metal ABC transporter substrate-binding protein [K09815]
- DSM1535_1719: putative membrane protein slr2045 [K09816]
- DSM1535_1718: phosphonate-transporting ATPase [K09817; EC 7.2.2.20]
- wtpB (DSM1535_1503): molybdate/tungstate transport system permease protein [K15496]
- wtpC (DSM1535_1502): Molybdate/tungstate import ATP-binding protein WtpC [K15497; EC 7.3.2.5, 7.3.2.6]
- DSM1535_1446: putative ABC transporter ATP-binding protein MJ0412 [K15555; EC 7.6.2.14]

Name of this pathway: ABC transporters - Methanobacterium formicicum DSM1535
KEGG pathway mfi02010
Class: Environmental Information Processing > Membrane transport

The ATP-binding cassette (ABC) transporters form one of the largest known protein families, and are widespread in bacteria, archaea, and eukaryotes. They couple ATP hydrolysis to active transport of a wide variety of substrates such as ions, sugars, lipids, sterols, peptides, proteins, and drugs. The structure of a prokaryotic ABC transporter usually consists of three components; typically two integral membrane proteins each having six transmembrane segments, two peripheral proteins that bind and hydrolyze ATP, and a periplasmic (or lipoprotein) substrate-binding protein. Many of the genes for the three components form operons as in fact observed in many bacterial and archaeal genomes. On the other hand, in a typical eukaryotic ABC transporter, the membrane spanning protein and the ATP-binding protein are fused, forming a multi-domain protein with the membrane-spanning domain (MSD) and the nucleotide-binding domain (NBD).
